AGORA2 Streptococcus lutetiensis 033: Pyrimidine synthesis
Organism: Streptococcus lutetiensis 033
24 reactions and 17 genes.

reaction | equation | compartment | EC | gene rule | PMID
CBPS: Carbamoyl-Phosphate Synthase (Glutamine-Hydrolysing) | 2 ATP + L-glutamine + H2O + Bicarbonate -> 2 ADP + Carbamoyl phosphate + L-glutamate + 2 H+ + phosphate | cytosol | 6.3.5.5 | g.206799.CDS.838 | -
ASPCT: aspartate carbamoyltransferase | L-aspartate + Carbamoyl phosphate -> N-Carbamoyl-L-aspartate + H+ + phosphate | cytosol | 2.1.3.2 | g.206799.CDS.1320 | -
DHORTS: Dihydroorotase | (S)-dihydroorotate + H2O <-> N-Carbamoyl-L-aspartate + H+ | cytosol | 3.5.2.3 | g.206799.CDS.864 | -
CTPS2: CTP Synthase (Glutamine) | ATP + L-glutamine + H2O + UTP -> ADP + CTP + L-glutamate + 2 H+ + phosphate | cytosol | 6.3.4.2 | g.206799.CDS.838 or g.206799.CDS.951 | -
DHORD2: dihydoorotic acid dehydrogenase (quinone8) | (S)-dihydroorotate + Ubiquinone-8 -> Orotate + Ubiquinol-8 | cytosol | 1.3.5.2 | g.206799.CDS.731 and (g.206799.CDS.518 or g.206799.CDS.600) | -
OROTPT: Orotidine-5-phosphate pyrophosphate phosphoribosyltransferase | Orotate + 5-Phospho-alpha-D-ribose 1-diphosphate -> Orotidine 5-phosphate + Diphosphate | cytosol | 2.4.2.10 | g.206799.CDS.411 or g.206799.CDS.519 | -
OMPDC: Orotidine-5-Phosphate Decarboxylase | H+ + Orotidine 5-phosphate -> CO2 + UMP | cytosol | 4.1.1.23 | g.206799.CDS.783 | -
DHORD5: dihydroorotic acid (menaquinone-8) | (S)-dihydroorotate + Menaquinone 8 -> Menaquinol 8 + Orotate | cytosol | 1.3.5.2 | g.206799.CDS.731 and (g.206799.CDS.600 or g.206799.CDS.518) | -
TMDK2: thymidine kinase GTPThymidine | GTP + Thymidine -> dTMP + GDP + H+ | cytosol | 2.7.1.21 | - | -
URIK1: Uridine Kinase (ATP:Uridine) | ATP + Uridine -> ADP + H+ + UMP | cytosol | 2.7.1.213, 2.7.1.48 | g.206799.CDS.32 | -
URIK10: cytidine kinase (dCTP:Cytidine) | Cytidine + dCTP -> CMP + dCDP + H+ | cytosol | 2.7.1.48 | g.206799.CDS.32 | -
URIK11: cytidine kinase (dUTP:Cytidine) | Cytidine + dUTP -> CMP + dUDP + H+ | cytosol | 2.7.1.48 | g.206799.CDS.32 | -
URIK12: cytidine kinase (dATP:Cytidine) | Cytidine + dATP -> CMP + dADP + H+ | cytosol | 2.7.1.48 | g.206799.CDS.32 | -
URIK13: cytidine kinase (dGTP:Cytidine) | Cytidine + dGTP -> CMP + dGDP + H+ | cytosol | 2.7.1.48 | g.206799.CDS.32 | -
URIK14: cytidine kinase (dTTP:Cytidine) | Cytidine + dTTP -> CMP + dTDP + H+ | cytosol | 2.7.1.48 | g.206799.CDS.32 | -
URIK2: uridine kinase (GTP:Uridine) | GTP + Uridine -> GDP + H+ + UMP | cytosol | 2.7.1.48 | g.206799.CDS.32 | -
URIK3: uridine kinase (ITP:Uridine) | ITP(3-) + Uridine -> H+ + IDP(3-) + UMP | cytosol | 2.7.1.48 | g.206799.CDS.32 | -
URIK4: uridine kinase (UTP:Uridine) | Uridine + UTP -> H+ + UDP + UMP | cytosol | 2.7.1.48 | g.206799.CDS.32 | -
URIK5: uridine kinase (dCTP:Uridine) | dCTP + Uridine -> dCDP + H+ + UMP | cytosol | 2.7.1.48 | g.206799.CDS.32 | -
URIK6: uridine kinase (dUTP:Uridine) | dUTP + Uridine -> dUDP + H+ + UMP | cytosol | 2.7.1.48 | g.206799.CDS.32 | -
URIK7: uridine kinase (dATP:Uridine) | dATP + Uridine -> dADP + H+ + UMP | cytosol | 2.7.1.48 | g.206799.CDS.32 | -
URIK8: uridine kinase (dGTP:Uridine) | dGTP + Uridine -> dGDP + H+ + UMP | cytosol | 2.7.1.48 | g.206799.CDS.32 | -
URIK9: uridine kinase (dTTP:Uridine) | dTTP + Uridine -> dTDP + H+ + UMP | cytosol | 2.7.1.48 | g.206799.CDS.32 | -
YUMPS: yUMP synthetase | alpha-D-Ribose 5-phosphate + uracil <-> H2O + Pseudouridine 5-phosphate | cytosol | 4.2.1.70 | (g.206799.CDS.127 and g.206799.CDS.1781) or (unknown gene and g.206799.CDS.1746 and unknown gene and g.206799.CDS.1915 and unknown gene and (g.206799.CDS.529 or g.206799.CDS.1507)) | -

Genes: g.206799.CDS.1320, g.206799.CDS.838, g.206799.CDS.951, g.206799.CDS.731, g.206799.CDS.518, g.206799.CDS.600, g.206799.CDS.864, g.206799.CDS.783, g.206799.CDS.411, g.206799.CDS.519, g.206799.CDS.32, g.206799.CDS.127, g.206799.CDS.1781, g.206799.CDS.1746, g.206799.CDS.1915, g.206799.CDS.529, g.206799.CDS.1507